Ribosome - Clostridium beijerinckii ATCC 35702
KEGG pathway cbz03010
Organism: Clostridium beijerinckii ATCC 35702 (Prokaryotes > Bacteria > Clostridia > Clostridium)
Derived from the reference map by orthology, which does not show that the pathway is active here.
Class: Genetic Information Processing > Translation

Genes
rpsA (Cbs_0484): 30S ribosomal protein S1 [K02945]
Cbs_2545: 4-hydroxy-3-methylbut-2-enyl diphosphate reductase/S1 RNA-binding domain protein [K02945]
rpsB (Cbs_1188): 30S ribosomal protein S2 [K02967]
rpsC (Cbs_0157): 30S ribosomal protein S3 [K02982]
rpsD (Cbs_0179): 30S ribosomal protein S4 [K02986]
rpsE (Cbs_0168): 30S ribosomal protein S5 [K02988]
rpsF (Cbs_5086): 30S ribosomal protein S6 [K02990]
Cbs_0147: 30S ribosomal protein S7 [K02992]
rpsH (Cbs_0165): 30S ribosomal protein S8 [K02994]
rpsI (Cbs_0187): 30S ribosomal protein S9 [K02996]
rpsJ (Cbs_0150): 30S ribosomal protein S10 [K02946]
Cbs_0178: 30S ribosomal protein S11 [K02948]
rpsL (Cbs_0146): 30S ribosomal protein S12 [K02950]
rpsM (Cbs_0177): 30S ribosomal protein S13 [K02952]
rpsN (Cbs_0164): 30S ribosomal protein S14 [K02954]
rpsO (Cbs_1207): 30S ribosomal protein S15 [K02956]
rpsP (Cbs_1176): 30S ribosomal protein S16 [K02959]
rpsQ (Cbs_0160): 30S ribosomal protein S17 [K02961]
rpsR (Cbs_5084): 30S ribosomal protein S18 [K02963]
rpsS (Cbs_0155): 30S ribosomal protein S19 [K02965]
rpsT (Cbs_0821): 30S ribosomal protein S20 [K02968]
rpsU (Cbs_0838): 30S ribosomal protein S21 [K02970]
Cbs_2674: ribosomal protein S21 [K02970]
rplA (Cbs_0141): 50S ribosomal protein L1 [K02863]
rplB (Cbs_0154): 50S ribosomal protein L2 [K02886]
rplC (Cbs_0151): 50S ribosomal protein L3 [K02906]
rplD (Cbs_0152): 50S ribosomal protein L4 [K02926]
rplE (Cbs_0163): 50S ribosomal protein L5 [K02931]
rplF (Cbs_0166): 50S ribosomal protein L6 [K02933]
Cbs_0143: ribosomal protein L7/L12 [K02935]
rplI (Cbs_5081): 50S ribosomal protein L9 [K02939]
rplJ (Cbs_0142): 50S ribosomal protein L10 [K02864]
rplK (Cbs_0140): 50S ribosomal protein L11 [K02867]
rplM (Cbs_0186): 50S ribosomal protein L13 [K02871]
rplN (Cbs_0161): 50S ribosomal protein L14 [K02874]
rplO (Cbs_0170): 50S ribosomal protein L15 [K02876]
rplP (Cbs_0158): 50S ribosomal protein L16 [K02878]
rplQ (Cbs_0181): 50S ribosomal protein L17 [K02879]
rplR (Cbs_0167): 50S ribosomal protein L18 [K02881]
rplS (Cbs_1180): 50S ribosomal protein L19 [K02884]
rplT (Cbs_1571): 50S ribosomal protein L20 [K02887]
rplU (Cbs_0508): 50S ribosomal protein L21 [K02888]
rplV (Cbs_0156): 50S ribosomal protein L22 [K02890]
rplW (Cbs_0153): 50S ribosomal protein L23 [K02892]
rplX (Cbs_0162): 50S ribosomal protein L24 [K02895]
Cbs_0982: ribosomal 5S rRNA E-loop binding protein Ctc/L25/TL5 [K02897]
rpmA (Cbs_0510): 50S ribosomal protein L27 [K02899]
rpmB (Cbs_1155): 50S ribosomal protein L28 [K02902]
Cbs_0159: 50S ribosomal protein L29 [K02904]
rpmD (Cbs_0169): 50S ribosomal protein L30 [K02907]
rpmE (Cbs_0401): 50S ribosomal protein L31 [K02909]
rpmF (Cbs_1167): 50S ribosomal protein L32 [K02911]
rpmG (Cbs_0137): 50S ribosomal protein L33 [K02913]
rpmH (Cbs_5104): 50S ribosomal protein L34 [K02914]
rpmI (Cbs_1570): 50S ribosomal protein L35 [K02916]
rpmJ (Cbs_0176): 50S ribosomal protein L36 [K02919]
Cbs_R0001: 16S ribosomal RNA [K01977]
Cbs_R0024: 16S ribosomal RNA [K01977]
Cbs_R0053: 16S ribosomal RNA [K01977]
Cbs_R0067: 16S ribosomal RNA [K01977]
Cbs_R0077: 16S ribosomal RNA [K01977]
Cbs_R0081: 16S ribosomal RNA [K01977]
Cbs_R0085: 16S ribosomal RNA [K01977]
Cbs_R0096: 16S ribosomal RNA [K01977]
Cbs_R0104: 16S ribosomal RNA [K01977]
Cbs_R0112: 16S ribosomal RNA [K01977]
Cbs_R0118: 16S ribosomal RNA [K01977]
Cbs_R0121: 16S ribosomal RNA [K01977]
Cbs_R0124: 16S ribosomal RNA [K01977]
Cbs_R0130: 16S ribosomal RNA [K01977]
Cbs_R0002: 23S ribosomal RNA [K01980]
Cbs_R0027: 23S ribosomal RNA [K01980]
Cbs_R0055: 23S ribosomal RNA [K01980]
Cbs_R0069: 23S ribosomal RNA [K01980]
Cbs_R0078: 23S ribosomal RNA [K01980]
Cbs_R0082: 23S ribosomal RNA [K01980]
Cbs_R0086: 23S ribosomal RNA [K01980]
Cbs_R0095: 23S ribosomal RNA [K01980]
Cbs_R0103: 23S ribosomal RNA [K01980]
Cbs_R0111: 23S ribosomal RNA [K01980]
Cbs_R0117: 23S ribosomal RNA [K01980]
Cbs_R0120: 23S ribosomal RNA [K01980]
Cbs_R0123: 23S ribosomal RNA [K01980]
Cbs_R0129: 23S ribosomal RNA [K01980]
Cbs_R0003: 5S ribosomal RNA [K01985]
Cbs_R0028: 5S ribosomal RNA [K01985]
Cbs_R0070: 5S ribosomal RNA [K01985]
Cbs_R0079: 5S ribosomal RNA [K01985]
Cbs_R0084: 5S ribosomal RNA [K01985]
Cbs_R0088: 5S ribosomal RNA [K01985]
Cbs_R0094: 5S ribosomal RNA [K01985]
Cbs_R0102: 5S ribosomal RNA [K01985]
Cbs_R0107: 5S ribosomal RNA [K01985]
Cbs_R0110: 5S ribosomal RNA [K01985]
Cbs_R0114: 5S ribosomal RNA [K01985]
Cbs_R0116: 5S ribosomal RNA [K01985]
Cbs_R0119: 5S ribosomal RNA [K01985]
Cbs_R0122: 5S ribosomal RNA [K01985]
Cbs_R0128: 5S ribosomal RNA [K01985]
